(bigg2-clos)-(iHN637).seqplus (SystemsBioinformatics/metadraft): Pentose Phosphate Pathway
Organism: an organism or community that the file does not name
4 reactions and 7 genes.

1. Phosphogluconate dehydrogenase (GND), EC 1.1.1.351, 1.1.1.44
   NADP+ + 6-Phospho-D-gluconate -> CO2 + NADPH + D-Ribulose 5-phosphate  (cytosol)
   Genes: CLJU_RS05685

2. Transketolase (TKT1), EC 2.2.1.1
   Alpha-D-Ribose 5-phosphate + D-Xylulose 5-phosphate <-> Glyceraldehyde 3-phosphate + Sedoheptulose 7-phosphate  (cytosol)
   Genes: (CLJU_RS01495 and CLJU_RS01500) or (CLJU_RS12720 and CLJU_RS12725)

3. Transaldolase (TALA), EC 2.2.1.2
   Sedoheptulose 7-phosphate + Glyceraldehyde 3-phosphate <-> D-Erythrose 4-phosphate + D-Fructose 6-phosphate  (cytosol)
   Genes: CLJU_RS12790 or CLJU_RS19520

4. Transketolase (TKT2), EC 2.2.1.1
   D-Erythrose 4-phosphate + D-Xylulose 5-phosphate <-> D-Fructose 6-phosphate + Glyceraldehyde 3-phosphate  (cytosol)
   Genes: (CLJU_RS01495 and CLJU_RS01500) or (CLJU_RS12720 and CLJU_RS12725)

Genes: CLJU_RS05685, CLJU_RS12790, CLJU_RS19520, CLJU_RS01495, CLJU_RS01500, CLJU_RS12720, CLJU_RS12725